One subsystem of KBase model GCF_000172635.2, a genome-scale metabolic model of Alteromonas macleodii ATCC 27126: 9 reactions and 6 genes.
The model file names no subsystems; reactions are grouped by the subsystem or pathway that their identifiers have in BiGG, VMH, KEGG or MetaCyc, so a group may be only a fragment of its pathway.

reaction | equation | compartment | EC | gene rule | PMID
acetyl-CoA:3-methyl-2-oxobutanoate C-acetyltransferase (thioester-hydrolysing, carboxymethyl-forming) | H2O + Acetyl-CoA + 3-Methyl-2-oxobutanoate => CoA + H+ + 2-Isopropylmalate | cytosol | 2.3.3.13, 4.1.3.12 | MASE_RS04065 | -
2-Isopropylmalate hydro-lyase | 2-Isopropylmalate <=> H2O + 2-Isopropylmaleate | cytosol | 4.2.1.33 | MASE_RS04050 or MASE_RS04050 | -
3-Isopropylmalate hydro-lyase | 3-Isopropylmalate <=> H2O + 2-Isopropylmaleate | cytosol | 4.2.1.33 | MASE_RS04050 or MASE_RS04050 | -
(S)-2-Aceto-2-hydroxybutanoate:NADP+ oxidoreductase (isomerizing) | 2-Aceto-2-hydroxybutanoate <=> (R)-3-Hydroxy-3-methyl-2-oxopentanoate | cytosol | 1.1.1.86, 5.4.99.3 | MASE_RS19365 | -
(R)-2,3-Dihydroxy-3-methylpentanoate:NADP+ oxidoreductase (isomerizing) | NADP + 2,3-Dihydroxy-3-methylvalerate <=> NADPH + H+ + (R)-3-Hydroxy-3-methyl-2-oxopentanoate | cytosol | 1.1.1.86 | MASE_RS19365 | -
3-Isopropylmalate:NAD+ oxidoreductase | NAD + 3-Isopropylmalate <=> NADH + H+ + 2-isopropyl-3-oxosuccinate | cytosol | 1.1.1.85 | MASE_RS04060 | -
L-Isoleucine:NAD+ oxidoreductase(deaminating) | H2O + NAD + L-Isoleucine <=> NADH + NH3 + H+ + 3MOP | cytosol | 1.4.1.9 | MASE_RS05130 | -
(R)-2,3-Dihydroxy-3-methylpentanoate hydro-lyase | 2,3-Dihydroxy-3-methylvalerate => H2O + 3MOP | cytosol | 4.2.1.9 | MASE_RS19345 | -
(R)-2,3-Dihydroxy-3-methylbutanoate:NADP+ oxidoreductase (isomerizing) | NADP + 2,3-Dihydroxy-isovalerate <=> NADPH + H+ + 2-Oxo-3-hydroxyisovalerate | cytosol | 1.1.1.86 | MASE_RS19365 | -

Subsystem: Valine, leucine and isoleucine biosynthesis